Cardiolipin Biosynthesis CL(14:0/14:1(11Z)/18:1(11Z)/18:1(9Z)) (SMP0007554, PW008412)

Organism: Saccharomyces cerevisiae
Category: Metabolic

Description:
The biosynthesis of cardiolipin (CL) begins in the endoplasmic reticulum. Glycerone phosphate interacts with an NADPH resulting in the release of NADP and glycerol 3-phosphate. Glycerol 3-phosphate reacts with glycerol-3-phosphate O-acyltransferase resulting in the release of 1-acyl-sn-glycerol 3-phosphate (lysophosphatidic acid or LysoPA). The resulting compound reacts with an acyl-CoA via lysophosphatidate acyltransferase, resulting in the release of a phosphatidic acid (PA or 1,2-diacyl-sn-glycerol 3-phosphate). Phosphatidic acid is transported to the mitochondrial outer membrane. Once in, it gets transported into the mitochondrial inner membrane. The phosphatidic acid reacts with cytidine triphosphate through a phosphatidate cytidyltransferase resulting in the release of a CDP-diacylglycerol (CDP-DG). The resulting compound reacts with a glycerol 3-phosphate through a CDP-diacylglycerol-glycerol-3-phosphate 3-phosphatidyltransferase resulting in the release of cytidine monophosphate and phosphatidylglycerophosphate (PGP). PGP reacts with phosphatidylglycerophosphatase GEP4 resulting in the release of phosphatidylglycerol (PG). PG reacts with a CDP-DG through a cardiolipin synthase resulting in the release of CL and cytidine monophosphate. Cardiolipin remodelling begins with the removal of an acyl chain to form 1-monolysocardiolipin (1-MLCL) via the lipase Cld1p. This is followed by the enzyme Taz1p transferring an acyl chain from a phospholipid (e.g. phosphatidylcholine) to reform cardiolipin.

Proteins:
Glycerol-3-phosphate O-acyltransferase 2 (GPT2, P36148); Glycerol-3-phosphate O-acyltransferase 1 (SCT1, P32784); acyl-CoA:lyso-phospholipid acyltransferase (ALE1, Q08548); Probable 1-acyl-sn-glycerol-3-phosphate acyltransferase (SLC1, P33333); Lipase 4 (TGL4, P36165); Lysophosphatidic acid:oleoyl-CoA acyltransferase 1 (LOA1, Q06508); Lipase 5 (TGL5, Q12043); CDP-diacylglycerol--glycerol-3-phosphate 3-phosphatidyltransferase (PGS1, P25578); Phosphatidate cytidylyltransferase, mitochondrial (TAM41, P53230); Phosphatidylglycerophosphatase GEP4, mitochondrial (GEP4, P38812); Protein UPS1, mitochondrial (UPS1, Q05776); Mitochondrial distribution and morphology protein 34 (MDM34, P53083); Phosphatidate cytidylyltransferase (CDS1, P38221); Mitochondrial distribution and morphology protein 35 (MDM35, O60200); Maintenance of mitochondrial morphology protein 1 (MMM1, P41800); Mitochondrial distribution and morphology protein 10 (MDM10, P18409); Mitochondrial distribution and morphology protein 12 (MDM12, Q92328); Cardiolipin synthase (CMP-forming) (CRD1, Q07560); lipase Cldp1 (CENPK1137D_3078, N1P9W4); transacylase Taz1p (CENPK1137D_1833, N1NWI7)

Metabolites:
(2E)-Hexadecenoyl-CoA; 1-MLCL(0:0/16:0/16:0/16:0); 1-palmitoylglycerol 3-phosphate; 2-MLCL(16:0/16:0/16:0/0:0); CDP-DG(14:0/14:1(11Z)); CDP-DG(18:1(11Z)/18:1(9Z)); CL(14:0/14:1(11Z)/18:1(11Z)/18:1(9Z)); Coenzyme A; Cytidine monophosphate; Cytidine triphosphate; Glycerol 3-phosphate; Glycerone phosphate; Hydrogen Ion; NADP; NADPH; PA(14:0/14:1(11Z)); PG(16:0/16:0); PGP(16:0/16:0); Palmityl-CoA; Phosphate; Pyrophosphate; Water

Reactions:
1. Hydrogen Ion + Glycerone phosphate + NADPH => NADP + Glycerol 3-phosphate
2. (2E)-Hexadecenoyl-CoA + Glycerol 3-phosphate => Coenzyme A + 1-palmitoylglycerol 3-phosphate; catalyst: Glycerol-3-phosphate O-acyltransferase (GPT2, SCT1)
3. Palmityl-CoA + 1-palmitoylglycerol 3-phosphate => Coenzyme A + PA(14:0/14:1(11Z)); catalyst: oleoyl-CoA: lysophosphatidate acyltransferase (LOA1, ALE1, TGL4, SLC1, TGL5)
4. Transport: PA(14:0/14:1(11Z)) [Mitochondrial Outer Membrane] => PA(14:0/14:1(11Z)) [Inner Membrane]; transporter: Ups1/Mdm35p heterodimer (UPS1, MDM35)
5. Transport: PA(14:0/14:1(11Z)) [Endoplasmic Reticulum] => PA(14:0/14:1(11Z)) [Mitochondrial Outer Membrane]; transporter: ERMES COMPLEX (MMM1, MDM12, MDM10, MDM34)
6. PA(14:0/14:1(11Z)) + Cytidine triphosphate + Hydrogen Ion => CDP-DG(14:0/14:1(11Z)) + Pyrophosphate; catalyst: Phosphatidate cytidylyltransferase (CDS1, TAM41); EC 2.7.7.41
7. CDP-DG(14:0/14:1(11Z)) + Glycerol 3-phosphate => Cytidine monophosphate + PGP(16:0/16:0) + Hydrogen Ion; catalyst: CDP-diacylglycerol--glycerol-3-phosphate 3-phosphatidyltransferase (PGS1); EC 2.7.8.5
8. Water + PGP(16:0/16:0) => PG(16:0/16:0) + Phosphate; catalyst: Phosphatidylglycerophosphatase GEP4, mitochondrial (GEP4); EC 3.1.3.27
9. PG(16:0/16:0) + CDP-DG(18:1(11Z)/18:1(9Z)) => Cytidine monophosphate + CL(14:0/14:1(11Z)/18:1(11Z)/18:1(9Z)) + Hydrogen Ion; catalyst: Cardiolipin synthase (CMP-forming) (CRD1); EC 2.7.8.41
10. CL(14:0/14:1(11Z)/18:1(11Z)/18:1(9Z)) => CL(14:0/14:1(11Z)/18:1(11Z)/18:1(9Z)) (the change is not specified)
11. CL(14:0/14:1(11Z)/18:1(11Z)/18:1(9Z)) => 1-MLCL(0:0/16:0/16:0/16:0); catalyst: lipase Cldp1 (CENPK1137D_3078)
12. 1-MLCL(0:0/16:0/16:0/16:0) => 2-MLCL(16:0/16:0/16:0/0:0)
13. 2-MLCL(16:0/16:0/16:0/0:0) => 2-MLCL(16:0/16:0/16:0/0:0) (the change is not specified)
14. 2-MLCL(16:0/16:0/16:0/0:0) => CL(14:0/14:1(11Z)/18:1(11Z)/18:1(9Z)); catalyst: transacylase Taz1p (CENPK1137D_1833)